One subsystem of MegaModel for ASV00325;seqs=72251;samples=398 from 1 members (ModelSEED/MicrobiomeNotebooks), a genome-scale metabolic model of an organism or community that the file does not name: 5 reactions and 5 genes.
The model file names no subsystems; reactions are grouped by the subsystem or pathway that their identifiers have in BiGG, VMH, KEGG or MetaCyc, so a group may be only a fragment of its pathway.

1. O-acetylhomoserine (thiol)-lyase, EC 2.5.1.49
   O-Acetyl-L-homoserine + Hydrogen sulfide → Acetate + H+ + L-homocysteine  (cytosol)
   Genes: ADH74_RS08825 or ADH74_RS07250

2. cystathionine b-lyase, EC 4.4.1.8
   L-cystathionine + H2O → L-homocysteine + Ammonium + Pyruvate  (cytosol)
   Genes: ADH74_RS06150

3. homoserine O-succinyltransferase, EC 2.3.1.46
   Succinyl-CoA + L-homoserine → O-Succinyl-L-homoserine + CoA  (cytosol)
   Genes: ADH74_RS08925

4. O-succinylhomoserine lyase (H2S), irreversible, EC 4.2.99.9
   Hydrogen sulfide + O-Succinyl-L-homoserine → H+ + L-homocysteine + Succinate  (cytosol)
   Genes: ADH74_RS08825 or ADH74_RS07250

5. Methionine Adenosyltransferase, EC 2.5.1.6
   ATP + H2O + L-methionine → S-Adenosyl-L-methionine + phosphate + Diphosphate  (cytosol)
   Genes: ADH74_RS13135

Genes: ADH74_RS08825, ADH74_RS07250, ADH74_RS06150, ADH74_RS08925, ADH74_RS13135

Subsystem: Methionine Metabolism